GCF_009876385.1 (pascalaldo/bigg_models_data): PHAs Metabolism
Organism: an organism or community that the file does not name
4 reactions.
The model file names no subsystems; reactions are grouped by the subsystem or pathway that their identifiers have in BiGG, VMH, KEGG or MetaCyc, so a group may be only a fragment of its pathway.

reaction | equation | compartment | EC | gene rule | PMID
R 3 Hydroxyacid Acyl CoA Synthetase  C101 | 3 Hydroxy 4Z decenic acid + ATP + Coenzyme A → 3 Hydroxy 4Z decenoyl CoA + AMP + Diphosphate | cytosol | - | - | -
3 hydroxyacyl Coa dehydratase   R  3 hydroxy  4Z  decenyl CoA | 3 Hydroxy 4Z decenoyl CoA ⇌ 2 trans 4 cis decadienoyl CoA + H2O | cytosol | - | - | -
R  Hydroxyacyl CoANADP oxidoreductase | 3-Oxododecanoyl-CoA + H+ + Nicotinamide adenine dinucleotide phosphate - reduced ⇌ (R)-3-Hydroxydodecanoyl-CoA + Nicotinamide adenine dinucleotide phosphate | cytosol | - | - | -
R hydroxy acyl CoA thioesterase  C120 | (R)-3-Hydroxydodecanoyl-CoA + H2O → 3 Hydroxydodecanoic acid + Coenzyme A + H+ | cytosol | - | - | -